Phosphonate and phosphinate metabolism in Faecalibacterium prausnitzii 7 (metagenomic species pangenome msp_0265)
Subsystem of Gut microbiome atlas model msp_0265, a genome-scale metabolic model of Faecalibacterium prausnitzii 7 (metagenomic species pangenome msp_0265). It holds 3 reactions.
The model file names no subsystems; reactions are grouped by the subsystem or pathway that their identifiers have in BiGG, VMH, KEGG or MetaCyc, so a group may be only a fragment of its pathway.

1. Phosphoenolpyruvate 2,3-phosphonomutase (rxn00462), EC 5.4.2.9
   Phosphoenolpyruvate → H+ + 3-Phosphonopyruvate  (cytosol)

2. (2-Aminoethyl)phosphonate:pyruvate aminotransferase (rxn02900), EC 2.6.1.37
   Pyruvate + Ciliatine ⇌ L-Alanine + Phosphonoacetaldehyde  (cytosol)

3. acetyl-CoA:demethylphosphinothricin N-acetyltransferase (rxn14043), EC 2.3.1.-, 2.3.1.183
   Acetyl-CoA + Demethylphosphinothricin ⇌ CoA + N-Adpt  (cytosol)